One subsystem of ecModel (SysBioChalmers/EnzymeConstrained_humanModels), a genome-scale metabolic model of Homo sapiens: 408 reactions and 84 genes (part 2 of 2).

214. (arm)
   dADP + PEP → pmet_HMR_4421  (cytosol)
   Genes: PKM or PKLR

215. (No1)
   2.3501e-07 prot_P14618 [extracellular] + pmet_HMR_4421 [cytosol] → dATP [cytosol] + pyruvate [cytosol]
   Genes: PKM

216. (arm)
   dATP + fructose → pmet_HMR_4489  (cytosol)
   Genes: HKDC1 or HK2

217. (No1)
   2.7503e-06 prot_Q2TB90 [extracellular] + pmet_HMR_4489 [cytosol] → dADP [cytosol] + fructose-6-phosphate [cytosol]
   Genes: HKDC1

218. (arm)
   ADP + dADP → pmet_HMR_4480  (cytosol)
   Genes: AK2 or ACADVL or AK6 or ACOX3 or AK1 or ACADM or AK3 or ACAD8 or AK9 or AK4 or ACAD9

219. (No1)
   3.5476e-07 prot_P54819 [extracellular] + pmet_HMR_4480 [cytosol] → ATP [cytosol] + dAMP [cytosol]
   Genes: AK2

220. (arm)
   dAMP + H2O → pmet_HMR_4632  (cytosol)
   Genes: NT5C2 or NT5C3A or NT5C or NT5E or NT5C3B or RBAK

221. (No1)
   9.6117e-07 prot_P49902 [extracellular] + pmet_HMR_4632 [cytosol] → deoxyadenosine [cytosol] + Pi [cytosol]
   Genes: NT5C2

222. (No2)
   9.6117e-07 prot_Q9H0P0 [extracellular] + pmet_HMR_4632 [cytosol] → deoxyadenosine [cytosol] + Pi [cytosol]
   Genes: NT5C3A

223. (No3)
   2.8607e-07 prot_Q8TCD5 [extracellular] + pmet_HMR_4632 [cytosol] → deoxyadenosine [cytosol] + Pi [cytosol]
   Genes: NT5C

224. (No4)
   9.6117e-07 prot_P21589 [extracellular] + pmet_HMR_4632 [cytosol] → deoxyadenosine [cytosol] + Pi [cytosol]
   Genes: NT5E

225. (No5)
   9.6117e-07 prot_Q969T7 [extracellular] + pmet_HMR_4632 [cytosol] → deoxyadenosine [cytosol] + Pi [cytosol]
   Genes: NT5C3B

226. (No6)
   2.8607e-07 prot_Q9NYW8 [extracellular] + pmet_HMR_4632 [cytosol] → deoxyadenosine [cytosol] + Pi [cytosol]
   Genes: RBAK

227. (reversible) (arm)
   ATP + dAMP → pmet_HMR_4480_REV  (cytosol)
   Genes: AK2 or ACADVL or AK6 or ACOX3 or AK1 or ACADM or AK3 or ACAD8 or AK9 or AK4 or ACAD9

228. (reversible) (No1)
   3.1584e-07 prot_P54819 [extracellular] + pmet_HMR_4480_REV [cytosol] → ADP [cytosol] + dADP [cytosol]
   Genes: AK2

229. (reversible) (arm)
   ATP + dADP → pmet_HMR_4044_REV  (cytosol)
   Genes: NME1-NME2 or NME3 or NME4 or NME7 or NME6 or NME1 or NME2

230. (reversible) (No1)
   1.0522e-06 prot_Q13232 [extracellular] + pmet_HMR_4044_REV [cytosol] → ADP [cytosol] + dATP [cytosol]
   Genes: NME3

231. (arm)
   dATP + mannose → pmet_HMR_4493  (cytosol)
   Genes: HKDC1 or HK2

232. (No1)
   2.7503e-06 prot_Q2TB90 [extracellular] + pmet_HMR_4493 [cytosol] → dADP [cytosol] + mannose-6-phosphate [cytosol]
   Genes: HKDC1

233. (No2)
   2.7503e-06 prot_P52789 [extracellular] + pmet_HMR_4493 [cytosol] → dADP [cytosol] + mannose-6-phosphate [cytosol]
   Genes: HK2

234. (arm)
   dATP + glucosamine → pmet_HMR_4496  (cytosol)
   Genes: HKDC1 or HK2

235. (No1)
   2.7503e-06 prot_Q2TB90 [extracellular] + pmet_HMR_4496 [cytosol] → dADP [cytosol] + glucosamine-6-phosphate [cytosol]
   Genes: HKDC1

236. (No2)
   2.7503e-06 prot_P52789 [extracellular] + pmet_HMR_4496 [cytosol] → dADP [cytosol] + glucosamine-6-phosphate [cytosol]
   Genes: HK2

237. (arm)
   ADP + dATP → pmet_HMR_4044  (cytosol)
   Genes: NME1-NME2 or NME3 or NME4 or NME7 or NME6 or NME1 or NME2

238. (No1)
   1.9841e-07 prot_Q13232 [extracellular] + pmet_HMR_4044 [cytosol] → ATP [cytosol] + dADP [cytosol]
   Genes: NME3

239. (No2)
   1.9841e-07 prot_O00746 [extracellular] + pmet_HMR_4044 [cytosol] → ATP [cytosol] + dADP [cytosol]
   Genes: NME4

240. (No3)
   1.9841e-07 prot_Q9Y5B8 [extracellular] + pmet_HMR_4044 [cytosol] → ATP [cytosol] + dADP [cytosol]
   Genes: NME7

241. (No4)
   1.9841e-07 prot_O75414 [extracellular] + pmet_HMR_4044 [cytosol] → ATP [cytosol] + dADP [cytosol]
   Genes: NME6

242. (No5)
   1.9841e-07 prot_P15531 [extracellular] + pmet_HMR_4044 [cytosol] → ATP [cytosol] + dADP [cytosol]
   Genes: NME1

243. (No6)
   1.9841e-07 prot_P22392 [extracellular] + pmet_HMR_4044 [cytosol] → ATP [cytosol] + dADP [cytosol]
   Genes: NME2

244. (reversible) (No2)
   1.0522e-06 prot_O00746 [extracellular] + pmet_HMR_4044_REV [cytosol] → ADP [cytosol] + dATP [cytosol]
   Genes: NME4

245. (reversible) (No3)
   1.0522e-06 prot_Q9Y5B8 [extracellular] + pmet_HMR_4044_REV [cytosol] → ADP [cytosol] + dATP [cytosol]
   Genes: NME7

246. (reversible) (No4)
   1.0522e-06 prot_O75414 [extracellular] + pmet_HMR_4044_REV [cytosol] → ADP [cytosol] + dATP [cytosol]
   Genes: NME6

247. (reversible) (No5)
   1.0522e-06 prot_P15531 [extracellular] + pmet_HMR_4044_REV [cytosol] → ADP [cytosol] + dATP [cytosol]
   Genes: NME1

248. (reversible) (No6)
   1.0522e-06 prot_P22392 [extracellular] + pmet_HMR_4044_REV [cytosol] → ADP [cytosol] + dATP [cytosol]
   Genes: NME2

249. (reversible) (No2)
   6.825e-06 prot_P49748 [extracellular] + pmet_HMR_4480_REV [cytosol] → ADP [cytosol] + dADP [cytosol]
   Genes: ACADVL

250. (reversible) (No3)
   3.1584e-07 prot_Q9Y3D8 [extracellular] + pmet_HMR_4480_REV [cytosol] → ADP [cytosol] + dADP [cytosol]
   Genes: AK6

251. (reversible) (No4)
   12.8601 prot_O15254 [extracellular] + pmet_HMR_4480_REV [cytosol] → ADP [cytosol] + dADP [cytosol]
   Genes: ACOX3

252. (reversible) (No5)
   3.1584e-07 prot_P00568 [extracellular] + pmet_HMR_4480_REV [cytosol] → ADP [cytosol] + dADP [cytosol]
   Genes: AK1

253. (reversible) (No6)
   1.4468e-05 prot_P11310 [extracellular] + pmet_HMR_4480_REV [cytosol] → ADP [cytosol] + dADP [cytosol]
   Genes: ACADM

254. (reversible) (No7)
   2.3742e-06 prot_Q9UIJ7 [extracellular] + pmet_HMR_4480_REV [cytosol] → ADP [cytosol] + dADP [cytosol]
   Genes: AK3

255. (reversible) (No8)
   2.8637e-08 prot_Q9UKU7 [extracellular] + pmet_HMR_4480_REV [cytosol] → ADP [cytosol] + dADP [cytosol]
   Genes: ACAD8

256. (reversible) (No9)
   5.5556e-07 prot_Q5TCS8 [extracellular] + pmet_HMR_4480_REV [cytosol] → ADP [cytosol] + dADP [cytosol]
   Genes: AK9

257. (reversible) (No10)
   1.0522e-06 prot_P27144 [extracellular] + pmet_HMR_4480_REV [cytosol] → ADP [cytosol] + dADP [cytosol]
   Genes: AK4

258. (reversible) (No11)
   2.8637e-08 prot_Q9H845 [extracellular] + pmet_HMR_4480_REV [cytosol] → ADP [cytosol] + dADP [cytosol]
   Genes: ACAD9

259. (No2)
   pmet_HMR_4480 [cytosol] + 6.825e-06 prot_P49748 [extracellular] → ATP [cytosol] + dAMP [cytosol]
   Genes: ACADVL

260. (No3)
   3.5476e-07 prot_Q9Y3D8 [extracellular] + pmet_HMR_4480 [cytosol] → ATP [cytosol] + dAMP [cytosol]
   Genes: AK6

261. (No4)
   pmet_HMR_4480 [cytosol] + 12.8601 prot_O15254 [extracellular] → ATP [cytosol] + dAMP [cytosol]
   Genes: ACOX3

262. (No5)
   3.5476e-07 prot_P00568 [extracellular] + pmet_HMR_4480 [cytosol] → ATP [cytosol] + dAMP [cytosol]
   Genes: AK1

263. (No6)
   1.4468e-05 prot_P11310 [extracellular] + pmet_HMR_4480 [cytosol] → ATP [cytosol] + dAMP [cytosol]
   Genes: ACADM

264. (No7)
   2.3742e-06 prot_Q9UIJ7 [extracellular] + pmet_HMR_4480 [cytosol] → ATP [cytosol] + dAMP [cytosol]
   Genes: AK3

265. (No8)
   2.8637e-08 prot_Q9UKU7 [extracellular] + pmet_HMR_4480 [cytosol] → ATP [cytosol] + dAMP [cytosol]
   Genes: ACAD8

266. (No9)
   5.5556e-07 prot_Q5TCS8 [extracellular] + pmet_HMR_4480 [cytosol] → ATP [cytosol] + dAMP [cytosol]
   Genes: AK9

267. (No10)
   1.9841e-07 prot_P27144 [extracellular] + pmet_HMR_4480 [cytosol] → ATP [cytosol] + dAMP [cytosol]
   Genes: AK4

268. (No11)
   2.8637e-08 prot_Q9H845 [extracellular] + pmet_HMR_4480 [cytosol] → ATP [cytosol] + dAMP [cytosol]
   Genes: ACAD9

269. (No2)
   2.7503e-06 prot_P52789 [extracellular] + pmet_HMR_4489 [cytosol] → dADP [cytosol] + fructose-6-phosphate [cytosol]
   Genes: HK2

270. (No2)
   2.3501e-07 prot_P30613 [extracellular] + pmet_HMR_4421 [cytosol] → dATP [cytosol] + pyruvate [cytosol]
   Genes: PKLR

271. (No2)
   2.7503e-06 prot_P52789 [extracellular] + pmet_HMR_4487 [cytosol] → dADP [cytosol] + glucose-6-phosphate [cytosol]
   Genes: HK2

272. (No2)
   pmet_HMR_4611 [cytosol] + 0.00095785 prot_P10599 [extracellular] → dATP [cytosol] + H2O [cytosol] + oxidized thioredoxin [cytosol]
   Genes: TXN

273. (No3)
   pmet_HMR_4611 [cytosol] + 0.00095785 prot_P23921 [extracellular] → dATP [cytosol] + H2O [cytosol] + oxidized thioredoxin [cytosol]
   Genes: RRM1

274. (No4)
   pmet_HMR_4611 [cytosol] + 0.00095785 prot_P31350 [extracellular] → dATP [cytosol] + H2O [cytosol] + oxidized thioredoxin [cytosol]
   Genes: RRM2

275. (arm)
   ADP + thioredoxin → pmet_HMR_4612  (cytosol)
   Genes: RRM2B or TXN or RRM1 or RRM2

276. (No1)
   0.00095785 prot_Q7LG56 [extracellular] + pmet_HMR_4612 [cytosol] → dADP [cytosol] + H2O [cytosol] + oxidized thioredoxin [cytosol]
   Genes: RRM2B

277. (No2)
   0.00095785 prot_P10599 [extracellular] + pmet_HMR_4612 [cytosol] → dADP [cytosol] + H2O [cytosol] + oxidized thioredoxin [cytosol]
   Genes: TXN

278. (No3)
   0.00095785 prot_P23921 [extracellular] + pmet_HMR_4612 [cytosol] → dADP [cytosol] + H2O [cytosol] + oxidized thioredoxin [cytosol]
   Genes: RRM1

279. (No4)
   0.00095785 prot_P31350 [extracellular] + pmet_HMR_4612 [cytosol] → dADP [cytosol] + H2O [cytosol] + oxidized thioredoxin [cytosol]
   Genes: RRM2

280. (arm)
   GTP + thioredoxin → pmet_HMR_4614  (cytosol)
   Genes: RRM2B or TXN or RRM1 or RRM2

281. (No1)
   0.00095785 prot_Q7LG56 [extracellular] + pmet_HMR_4614 [cytosol] → dGTP [cytosol] + H2O [cytosol] + oxidized thioredoxin [cytosol]
   Genes: RRM2B

282. (No2)
   0.00095785 prot_P10599 [extracellular] + pmet_HMR_4614 [cytosol] → dGTP [cytosol] + H2O [cytosol] + oxidized thioredoxin [cytosol]
   Genes: TXN

283. (No3)
   0.00095785 prot_P23921 [extracellular] + pmet_HMR_4614 [cytosol] → dGTP [cytosol] + H2O [cytosol] + oxidized thioredoxin [cytosol]
   Genes: RRM1

284. (No4)
   0.00095785 prot_P31350 [extracellular] + pmet_HMR_4614 [cytosol] → dGTP [cytosol] + H2O [cytosol] + oxidized thioredoxin [cytosol]
   Genes: RRM2

285. (arm)
   GDP + thioredoxin → pmet_HMR_4615  (cytosol)
   Genes: RRM2B or TXN or RRM1 or RRM2

286. (No1)
   0.00095785 prot_Q7LG56 [extracellular] + pmet_HMR_4615 [cytosol] → dGDP [cytosol] + H2O [cytosol] + oxidized thioredoxin [cytosol]
   Genes: RRM2B

287. (No2)
   0.00095785 prot_P10599 [extracellular] + pmet_HMR_4615 [cytosol] → dGDP [cytosol] + H2O [cytosol] + oxidized thioredoxin [cytosol]
   Genes: TXN

288. (No3)
   0.00095785 prot_P23921 [extracellular] + pmet_HMR_4615 [cytosol] → dGDP [cytosol] + H2O [cytosol] + oxidized thioredoxin [cytosol]
   Genes: RRM1

289. (No4)
   0.00095785 prot_P31350 [extracellular] + pmet_HMR_4615 [cytosol] → dGDP [cytosol] + H2O [cytosol] + oxidized thioredoxin [cytosol]
   Genes: RRM2

290. (arm)
   CTP + thioredoxin → pmet_HMR_4617  (cytosol)
   Genes: RRM2B or TXN or RRM1 or RRM2

291. (No1)
   0.00095785 prot_Q7LG56 [extracellular] + pmet_HMR_4617 [cytosol] → dCTP [cytosol] + H2O [cytosol] + oxidized thioredoxin [cytosol]
   Genes: RRM2B

292. (No2)
   0.00095785 prot_P10599 [extracellular] + pmet_HMR_4617 [cytosol] → dCTP [cytosol] + H2O [cytosol] + oxidized thioredoxin [cytosol]
   Genes: TXN

293. (No3)
   0.00095785 prot_P23921 [extracellular] + pmet_HMR_4617 [cytosol] → dCTP [cytosol] + H2O [cytosol] + oxidized thioredoxin [cytosol]
   Genes: RRM1

294. (No4)
   0.00095785 prot_P31350 [extracellular] + pmet_HMR_4617 [cytosol] → dCTP [cytosol] + H2O [cytosol] + oxidized thioredoxin [cytosol]
   Genes: RRM2

295. (arm)
   thioredoxin + UTP → pmet_HMR_4618  (cytosol)
   Genes: RRM2B or TXN or RRM1 or RRM2

296. (No1)
   0.00095785 prot_Q7LG56 [extracellular] + pmet_HMR_4618 [cytosol] → dUTP [cytosol] + H2O [cytosol] + oxidized thioredoxin [cytosol]
   Genes: RRM2B

297. (No2)
   0.00095785 prot_P10599 [extracellular] + pmet_HMR_4618 [cytosol] → dUTP [cytosol] + H2O [cytosol] + oxidized thioredoxin [cytosol]
   Genes: TXN

298. (No3)
   0.00095785 prot_P23921 [extracellular] + pmet_HMR_4618 [cytosol] → dUTP [cytosol] + H2O [cytosol] + oxidized thioredoxin [cytosol]
   Genes: RRM1

299. (No4)
   0.00095785 prot_P31350 [extracellular] + pmet_HMR_4618 [cytosol] → dUTP [cytosol] + H2O [cytosol] + oxidized thioredoxin [cytosol]
   Genes: RRM2

300. (arm)
   CDP + thioredoxin → pmet_HMR_4619  (cytosol)
   Genes: RRM2B or TXN or RRM1 or RRM2

301. (No1)
   0.00095785 prot_Q7LG56 [extracellular] + pmet_HMR_4619 [cytosol] → dCDP [cytosol] + H2O [cytosol] + oxidized thioredoxin [cytosol]
   Genes: RRM2B

302. (No2)
   0.00095785 prot_P10599 [extracellular] + pmet_HMR_4619 [cytosol] → dCDP [cytosol] + H2O [cytosol] + oxidized thioredoxin [cytosol]
   Genes: TXN

303. (No3)
   0.00095785 prot_P23921 [extracellular] + pmet_HMR_4619 [cytosol] → dCDP [cytosol] + H2O [cytosol] + oxidized thioredoxin [cytosol]
   Genes: RRM1

304. (No4)
   0.00095785 prot_P31350 [extracellular] + pmet_HMR_4619 [cytosol] → dCDP [cytosol] + H2O [cytosol] + oxidized thioredoxin [cytosol]
   Genes: RRM2

305. (arm)
   thioredoxin + UDP → pmet_HMR_4621  (cytosol)
   Genes: RRM2B or TXN or RRM1 or RRM2

306. (No1)
   0.00095785 prot_Q7LG56 [extracellular] + pmet_HMR_4621 [cytosol] → dUDP [cytosol] + H2O [cytosol] + oxidized thioredoxin [cytosol]
   Genes: RRM2B

307. (No2)
   0.00095785 prot_P10599 [extracellular] + pmet_HMR_4621 [cytosol] → dUDP [cytosol] + H2O [cytosol] + oxidized thioredoxin [cytosol]
   Genes: TXN

308. (No3)
   0.00095785 prot_P23921 [extracellular] + pmet_HMR_4621 [cytosol] → dUDP [cytosol] + H2O [cytosol] + oxidized thioredoxin [cytosol]
   Genes: RRM1

309. (No4)
   0.00095785 prot_P31350 [extracellular] + pmet_HMR_4621 [cytosol] → dUDP [cytosol] + H2O [cytosol] + oxidized thioredoxin [cytosol]
   Genes: RRM2

310. (No1)
   ATP [cytosol] + glutamine [cytosol] + H2O [cytosol] + N-formyl-GAR [cytosol] + 0.0055556 prot_O15067 [extracellular] → 5-phosphoribosylformylglycinamidine [cytosol] + ADP [cytosol] + glutamate [cytosol] + Pi [cytosol]
   Genes: PFAS

311. (No1)
   5-phosphoribosylformylglycinamidine [cytosol] + ATP [cytosol] + 3.7037e-05 prot_P22102 [extracellular] → ADP [cytosol] + AIR [cytosol] + Pi [cytosol]
   Genes: GART

312. (reversible) (No1)
   AIR [cytosol] + CO2 [cytosol] + 3.6075e-06 prot_P22234 [extracellular] → 5-phosphoribosyl-4-carboxy-5-aminoimidazole [cytosol]
   Genes: PAICS

313. (No1)
   5-phosphoribosyl-4-carboxy-5-aminoimidazole [cytosol] + 6.9444e-06 prot_P22234 [extracellular] → AIR [cytosol] + CO2 [cytosol]
   Genes: PAICS

314. (No1)
   5-phosphoribosyl-4-carboxy-5-aminoimidazole [cytosol] + aspartate [cytosol] + ATP [cytosol] + 6.9444e-06 prot_P22234 [extracellular] → ADP [cytosol] + Pi [cytosol] + SAICAR [cytosol]
   Genes: PAICS

315. (arm)
   GTP + uridine → pmet_HMR_5301  (cytosol)
   Genes: UCK1 or UCK2 or UCKL1

316. (No1)
   pmet_HMR_5301 [cytosol] + 8.6806e-05 prot_Q9HA47 [extracellular] → GDP [cytosol] + UMP [cytosol]
   Genes: UCK1

317. (No2)
   pmet_HMR_5301 [cytosol] + 8.6806e-05 prot_Q9BZX2 [extracellular] → GDP [cytosol] + UMP [cytosol]
   Genes: UCK2

318. (No3)
   pmet_HMR_5301 [cytosol] + 8.6806e-05 prot_Q9NWZ5 [extracellular] → GDP [cytosol] + UMP [cytosol]
   Genes: UCKL1

319. (arm)
   ADP-ribose + H2O → pmet_HMR_7144  (cytosol)
   Genes: NUDT5 or ADPRM or NUDT9

320. (No1)
   pmet_HMR_7144 [cytosol] + 7.9365e-06 prot_Q9UKK9 [extracellular] → AMP [cytosol] + ribose-5-phosphate [cytosol]
   Genes: NUDT5

321. (No2)
   pmet_HMR_7144 [cytosol] + 7.9365e-06 prot_Q3LIE5 [extracellular] → AMP [cytosol] + ribose-5-phosphate [cytosol]
   Genes: ADPRM

322. (No3)
   pmet_HMR_7144 [cytosol] + 7.9365e-06 prot_Q9BW91 [extracellular] → AMP [cytosol] + ribose-5-phosphate [cytosol]
   Genes: NUDT9

323. (arm)
   ADP + GTP → pmet_HMR_4016  (cytosol)
   Genes: NME1-NME2 or NME3 or NME4 or NME7 or NME6 or NME1 or NME2

324. (No1)
   pmet_HMR_4016 [cytosol] + 5.623e-06 prot_Q13232 [extracellular] → ATP [cytosol] + GDP [cytosol]
   Genes: NME3

325. (No2)
   pmet_HMR_4016 [cytosol] + 5.623e-06 prot_O00746 [extracellular] → ATP [cytosol] + GDP [cytosol]
   Genes: NME4

326. (No3)
   pmet_HMR_4016 [cytosol] + 5.623e-06 prot_Q9Y5B8 [extracellular] → ATP [cytosol] + GDP [cytosol]
   Genes: NME7

327. (No4)
   pmet_HMR_4016 [cytosol] + 5.623e-06 prot_O75414 [extracellular] → ATP [cytosol] + GDP [cytosol]
   Genes: NME6

328. (No5)
   pmet_HMR_4016 [cytosol] + 5.623e-06 prot_P15531 [extracellular] → ATP [cytosol] + GDP [cytosol]
   Genes: NME1

329. (No6)
   pmet_HMR_4016 [cytosol] + 5.623e-06 prot_P22392 [extracellular] → ATP [cytosol] + GDP [cytosol]
   Genes: NME2

330. (arm)
   ADP + GTP → pmet_HMR_4018  (mitochondria)
   Genes: NME1-NME2 or NME3 or NME4 or NME7 or NME6 or NME1 or NME2

331. (No1)
   5.623e-06 prot_Q13232 [extracellular] + pmet_HMR_4018 [mitochondria] → ATP [mitochondria] + GDP [mitochondria]
   Genes: NME3

332. (No2)
   5.623e-06 prot_O00746 [extracellular] + pmet_HMR_4018 [mitochondria] → ATP [mitochondria] + GDP [mitochondria]
   Genes: NME4

333. (No3)
   5.623e-06 prot_Q9Y5B8 [extracellular] + pmet_HMR_4018 [mitochondria] → ATP [mitochondria] + GDP [mitochondria]
   Genes: NME7

334. (No4)
   5.623e-06 prot_O75414 [extracellular] + pmet_HMR_4018 [mitochondria] → ATP [mitochondria] + GDP [mitochondria]
   Genes: NME6

335. (No5)
   5.623e-06 prot_P15531 [extracellular] + pmet_HMR_4018 [mitochondria] → ATP [mitochondria] + GDP [mitochondria]
   Genes: NME1

336. (No6)
   5.623e-06 prot_P22392 [extracellular] + pmet_HMR_4018 [mitochondria] → ATP [mitochondria] + GDP [mitochondria]
   Genes: NME2

337. (arm)
   ADP + dATP → pmet_HMR_4420  (mitochondria)
   Genes: NME1-NME2 or NME3 or NME4 or NME7 or NME6 or NME1 or NME2

338. (No1)
   1.9841e-07 prot_Q13232 [extracellular] + pmet_HMR_4420 [mitochondria] → ATP [mitochondria] + dADP [mitochondria]
   Genes: NME3

339. (No2)
   1.9841e-07 prot_O00746 [extracellular] + pmet_HMR_4420 [mitochondria] → ATP [mitochondria] + dADP [mitochondria]
   Genes: NME4

340. (No3)
   1.9841e-07 prot_Q9Y5B8 [extracellular] + pmet_HMR_4420 [mitochondria] → ATP [mitochondria] + dADP [mitochondria]
   Genes: NME7

341. (No4)
   1.9841e-07 prot_O75414 [extracellular] + pmet_HMR_4420 [mitochondria] → ATP [mitochondria] + dADP [mitochondria]
   Genes: NME6

342. (No5)
   1.9841e-07 prot_P15531 [extracellular] + pmet_HMR_4420 [mitochondria] → ATP [mitochondria] + dADP [mitochondria]
   Genes: NME1

343. (No6)
   1.9841e-07 prot_P22392 [extracellular] + pmet_HMR_4420 [mitochondria] → ATP [mitochondria] + dADP [mitochondria]
   Genes: NME2

344. (arm)
   ADP + dGTP → pmet_HMR_4572  (mitochondria)
   Genes: NME1-NME2 or NME3 or NME4 or NME7 or NME6 or NME1 or NME2

345. (No1)
   1.9841e-07 prot_Q13232 [extracellular] + pmet_HMR_4572 [mitochondria] → ATP [mitochondria] + dGDP [mitochondria]
   Genes: NME3

346. (No2)
   1.9841e-07 prot_O00746 [extracellular] + pmet_HMR_4572 [mitochondria] → ATP [mitochondria] + dGDP [mitochondria]
   Genes: NME4

347. (No3)
   1.9841e-07 prot_Q9Y5B8 [extracellular] + pmet_HMR_4572 [mitochondria] → ATP [mitochondria] + dGDP [mitochondria]
   Genes: NME7

348. (No4)
   1.9841e-07 prot_O75414 [extracellular] + pmet_HMR_4572 [mitochondria] → ATP [mitochondria] + dGDP [mitochondria]
   Genes: NME6

349. (No5)
   1.9841e-07 prot_P15531 [extracellular] + pmet_HMR_4572 [mitochondria] → ATP [mitochondria] + dGDP [mitochondria]
   Genes: NME1

350. (No6)
   1.9841e-07 prot_P22392 [extracellular] + pmet_HMR_4572 [mitochondria] → ATP [mitochondria] + dGDP [mitochondria]
   Genes: NME2

351. (reversible) (arm)
   AMP + ATP → pmet_HMR_4002_REV  (cytosol)
   Genes: AK2 or AK6 or AK1 or AK3 or AK9 or AK4

352. (reversible) (No1)
   3.1584e-07 prot_P54819 [extracellular] + pmet_HMR_4002_REV [cytosol] → 2 ADP [cytosol]
   Genes: AK2

353. (reversible) (No2)
   3.1584e-07 prot_Q9Y3D8 [extracellular] + pmet_HMR_4002_REV [cytosol] → 2 ADP [cytosol]
   Genes: AK6

354. (reversible) (No3)
   3.1584e-07 prot_P00568 [extracellular] + pmet_HMR_4002_REV [cytosol] → 2 ADP [cytosol]
   Genes: AK1

355. (reversible) (No4)
   2.3742e-06 prot_Q9UIJ7 [extracellular] + pmet_HMR_4002_REV [cytosol] → 2 ADP [cytosol]
   Genes: AK3

356. (reversible) (No5)
   1.0522e-06 prot_Q5TCS8 [extracellular] + pmet_HMR_4002_REV [cytosol] → 2 ADP [cytosol]
   Genes: AK9

357. (reversible) (No6)
   1.0522e-06 prot_P27144 [extracellular] + pmet_HMR_4002_REV [cytosol] → 2 ADP [cytosol]
   Genes: AK4

358. (reversible) (arm)
   AMP + ATP → pmet_HMR_4004_REV  (mitochondria)
   Genes: AK2 or AK6 or AK1 or AK3 or AK9 or AK4

359. (reversible) (No1)
   3.1584e-07 prot_P54819 [extracellular] + pmet_HMR_4004_REV [mitochondria] → 2 ADP [mitochondria]
   Genes: AK2

360. (reversible) (No2)
   3.1584e-07 prot_Q9Y3D8 [extracellular] + pmet_HMR_4004_REV [mitochondria] → 2 ADP [mitochondria]
   Genes: AK6

361. (reversible) (No3)
   3.1584e-07 prot_P00568 [extracellular] + pmet_HMR_4004_REV [mitochondria] → 2 ADP [mitochondria]
   Genes: AK1

362. (reversible) (No4)
   2.3742e-06 prot_Q9UIJ7 [extracellular] + pmet_HMR_4004_REV [mitochondria] → 2 ADP [mitochondria]
   Genes: AK3

363. (reversible) (No5)
   1.0522e-06 prot_Q5TCS8 [extracellular] + pmet_HMR_4004_REV [mitochondria] → 2 ADP [mitochondria]
   Genes: AK9

364. (reversible) (No6)
   1.0522e-06 prot_P27144 [extracellular] + pmet_HMR_4004_REV [mitochondria] → 2 ADP [mitochondria]
   Genes: AK4

365. (reversible) (arm)
   ATP + GDP → pmet_HMR_4016_REV  (cytosol)
   Genes: NME1-NME2 or NME3 or NME4 or NME7 or NME6 or NME1 or NME2

366. (reversible) (No1)
   1.0522e-06 prot_Q13232 [extracellular] + pmet_HMR_4016_REV [cytosol] → ADP [cytosol] + GTP [cytosol]
   Genes: NME3

367. (reversible) (No2)
   1.0522e-06 prot_O00746 [extracellular] + pmet_HMR_4016_REV [cytosol] → ADP [cytosol] + GTP [cytosol]
   Genes: NME4

368. (reversible) (No3)
   1.0522e-06 prot_Q9Y5B8 [extracellular] + pmet_HMR_4016_REV [cytosol] → ADP [cytosol] + GTP [cytosol]
   Genes: NME7

369. (reversible) (No4)
   1.0522e-06 prot_O75414 [extracellular] + pmet_HMR_4016_REV [cytosol] → ADP [cytosol] + GTP [cytosol]
   Genes: NME6

370. (reversible) (No5)
   1.0522e-06 prot_P15531 [extracellular] + pmet_HMR_4016_REV [cytosol] → ADP [cytosol] + GTP [cytosol]
   Genes: NME1

371. (reversible) (No6)
   1.0522e-06 prot_P22392 [extracellular] + pmet_HMR_4016_REV [cytosol] → ADP [cytosol] + GTP [cytosol]
   Genes: NME2

372. (reversible) (arm)
   ATP + GDP → pmet_HMR_4018_REV  (mitochondria)
   Genes: NME1-NME2 or NME3 or NME4 or NME7 or NME6 or NME1 or NME2

373. (reversible) (No1)
   1.0522e-06 prot_Q13232 [extracellular] + pmet_HMR_4018_REV [mitochondria] → ADP [mitochondria] + GTP [mitochondria]
   Genes: NME3

374. (reversible) (No2)
   1.0522e-06 prot_O00746 [extracellular] + pmet_HMR_4018_REV [mitochondria] → ADP [mitochondria] + GTP [mitochondria]
   Genes: NME4

375. (reversible) (No3)
   1.0522e-06 prot_Q9Y5B8 [extracellular] + pmet_HMR_4018_REV [mitochondria] → ADP [mitochondria] + GTP [mitochondria]
   Genes: NME7

376. (reversible) (No4)
   1.0522e-06 prot_O75414 [extracellular] + pmet_HMR_4018_REV [mitochondria] → ADP [mitochondria] + GTP [mitochondria]
   Genes: NME6

377. (reversible) (No5)
   1.0522e-06 prot_P15531 [extracellular] + pmet_HMR_4018_REV [mitochondria] → ADP [mitochondria] + GTP [mitochondria]
   Genes: NME1

378. (reversible) (No6)
   1.0522e-06 prot_P22392 [extracellular] + pmet_HMR_4018_REV [mitochondria] → ADP [mitochondria] + GTP [mitochondria]
   Genes: NME2

379. (arm)
   glucose + ITP → pmet_HMR_4486  (cytosol)
   Genes: HKDC1 or HK2

380. (No1)
   2.7503e-06 prot_Q2TB90 [extracellular] + pmet_HMR_4486 [cytosol] → glucose-6-phosphate [cytosol] + IDP [cytosol]
   Genes: HKDC1

381. (reversible) (arm)
   ATP + IDP → pmet_HMR_4291_REV  (cytosol)
   Genes: NME1-NME2 or NME3 or NME4 or NME7 or NME6 or NME1 or NME2

382. (reversible) (No1)
   1.0522e-06 prot_Q13232 [extracellular] + pmet_HMR_4291_REV [cytosol] → ADP [cytosol] + ITP [cytosol]
   Genes: NME3

383. (arm)
   fructose + ITP → pmet_HMR_4488  (cytosol)
   Genes: HKDC1 or HK2

384. (No1)
   2.7503e-06 prot_Q2TB90 [extracellular] + pmet_HMR_4488 [cytosol] → fructose-6-phosphate [cytosol] + IDP [cytosol]
   Genes: HKDC1

385. (No2)
   2.7503e-06 prot_P52789 [extracellular] + pmet_HMR_4488 [cytosol] → fructose-6-phosphate [cytosol] + IDP [cytosol]
   Genes: HK2

386. (arm)
   ITP + mannose → pmet_HMR_4492  (cytosol)
   Genes: HKDC1 or HK2

387. (No1)
   2.7503e-06 prot_Q2TB90 [extracellular] + pmet_HMR_4492 [cytosol] → IDP [cytosol] + mannose-6-phosphate [cytosol]
   Genes: HKDC1

388. (No2)
   2.7503e-06 prot_P52789 [extracellular] + pmet_HMR_4492 [cytosol] → IDP [cytosol] + mannose-6-phosphate [cytosol]
   Genes: HK2

389. (arm)
   glucosamine + ITP → pmet_HMR_4495  (cytosol)
   Genes: HKDC1 or HK2

390. (No1)
   2.7503e-06 prot_Q2TB90 [extracellular] + pmet_HMR_4495 [cytosol] → glucosamine-6-phosphate [cytosol] + IDP [cytosol]
   Genes: HKDC1

391. (No2)
   2.7503e-06 prot_P52789 [extracellular] + pmet_HMR_4495 [cytosol] → glucosamine-6-phosphate [cytosol] + IDP [cytosol]
   Genes: HK2

392. (arm)
   ADP + ITP → pmet_HMR_4291  (cytosol)
   Genes: NME1-NME2 or NME3 or NME4 or NME7 or NME6 or NME1 or NME2

393. (No1)
   1.9841e-07 prot_Q13232 [extracellular] + pmet_HMR_4291 [cytosol] → ATP [cytosol] + IDP [cytosol]
   Genes: NME3

394. (No2)
   1.9841e-07 prot_O00746 [extracellular] + pmet_HMR_4291 [cytosol] → ATP [cytosol] + IDP [cytosol]
   Genes: NME4

395. (No3)
   1.9841e-07 prot_Q9Y5B8 [extracellular] + pmet_HMR_4291 [cytosol] → ATP [cytosol] + IDP [cytosol]
   Genes: NME7

396. (No4)
   1.9841e-07 prot_O75414 [extracellular] + pmet_HMR_4291 [cytosol] → ATP [cytosol] + IDP [cytosol]
   Genes: NME6

397. (No5)
   1.9841e-07 prot_P15531 [extracellular] + pmet_HMR_4291 [cytosol] → ATP [cytosol] + IDP [cytosol]
   Genes: NME1

398. (No6)
   1.9841e-07 prot_P22392 [extracellular] + pmet_HMR_4291 [cytosol] → ATP [cytosol] + IDP [cytosol]
   Genes: NME2

399. (reversible) (No2)
   1.0522e-06 prot_O00746 [extracellular] + pmet_HMR_4291_REV [cytosol] → ADP [cytosol] + ITP [cytosol]
   Genes: NME4

400. (reversible) (No3)
   1.0522e-06 prot_Q9Y5B8 [extracellular] + pmet_HMR_4291_REV [cytosol] → ADP [cytosol] + ITP [cytosol]
   Genes: NME7

401. (reversible) (No4)
   1.0522e-06 prot_O75414 [extracellular] + pmet_HMR_4291_REV [cytosol] → ADP [cytosol] + ITP [cytosol]
   Genes: NME6

402. (reversible) (No5)
   1.0522e-06 prot_P15531 [extracellular] + pmet_HMR_4291_REV [cytosol] → ADP [cytosol] + ITP [cytosol]
   Genes: NME1

403. (reversible) (No6)
   1.0522e-06 prot_P22392 [extracellular] + pmet_HMR_4291_REV [cytosol] → ADP [cytosol] + ITP [cytosol]
   Genes: NME2

404. (No2)
   2.7503e-06 prot_P52789 [extracellular] + pmet_HMR_4486 [cytosol] → glucose-6-phosphate [cytosol] + IDP [cytosol]
   Genes: HK2

405. (No1)
   H2O2 [cytosol] + urate [cytosol] + 2.9026e-07 prot_P30041 [extracellular] → alloxan [cytosol] + urea [cytosol]
   Genes: PRDX6

406. (reversible) (No1)
   alloxan [cytosol] + urea [cytosol] + 1.3275e-08 prot_P30041 [extracellular] → H2O2 [cytosol] + urate [cytosol]
   Genes: PRDX6

407. (No1)
   H2O2 + urate + 2.9026e-07 prot_P30041 → alloxan + urea  (extracellular)
   Genes: PRDX6

408. (reversible) (No1)
   alloxan + urea + 1.3275e-08 prot_P30041 → H2O2 + urate  (extracellular)
   Genes: PRDX6

Subsystem: Purine metabolism